One subsystem of AGORA2 Campylobacter coli LMG 23336, a genome-scale metabolic model of Campylobacter coli LMG 23336, version 2.01: 17 reactions and 7 genes.

1. 8-amino-7-oxononanoate synthase, EC 2.3.1.47
   L-alanine + H+ + Pimeloyl-CoA ⇌ 8-Amino-7-oxononanoate + CO2 + CoA  (cytosol)

2. adenosylmethionine-8-amino-7-oxononanoate transaminase, EC 2.6.1.62
   8-Amino-7-oxononanoate + S-Adenosyl-L-methionine ⇌ S-Adenosyl-4-methylthio-2-oxobutanoate + 7,8-Diaminononanoate  (cytosol)
   Genes: 887303.3.1387.peg

3. dethiobiotin synthase, EC 6.3.3.3
   ATP + CO2 + 7,8-Diaminononanoate → ADP + Dethiobiotin + 3 H+ + phosphate  (cytosol)
   Genes: 887303.3.1388.peg

4. Biotin synthase, EC 2.8.1.6
   S-Adenosyl-L-methionine + Dethiobiotin + Sulfur → Biotin + 5-Deoxyadenosine + H+ + L-methionine  (cytosol)
   Genes: 887303.3.14.peg

5. Biotin sulfoxide reductase, EC 1.-.-.-
   d-biotin d-sulfoxide + H+ + NADH → Biotin + H2O + NAD+  (cytosol)
   Genes: CCO76_RS02955

6. Biotin sulfoxide reductase, EC 1.-.-.-
   d-biotin d-sulfoxide + H+ + NADPH → Biotin + H2O + NADP+  (cytosol)
   Genes: CCO76_RS02955

7. biotin-carboxyl-carrier-protein:carbon-dioxide ligase (ADP-forming)
   Holocarboxylase (biotin covalent bound to Lys residue of apoC) + ATP + Bicarbonate → ADP + Carboxybiotin-carboxyl-carrier protein + H+ + phosphate  (cytosol)
   Genes: CCO76_RS07075 and unknown genes and CCO76_RS07070

8. Malonyl-CoA methyltransferase BioC, EC 2.1.1.197
   S-Adenosyl-L-methionine + Malonyl-CoA → S-Adenosyl-L-homocysteine + Malonyl-CoA methyl ester  (cytosol)

9. Malonyl-CoA condensation catalyzed by FabH
   H+ + Malonyl-[acyl-carrier protein] + Malonyl-CoA methyl ester → 3-ketoglutaryl-ACP methyl ester + CO2 + CoA  (cytosol)

10. 3-ketoacyl-ACP-reductase (FabG)
   3-ketoglutaryl-ACP methyl ester + H+ + NADPH → 3-hydroxyglutaryl-ACP methyl ester + NADP+  (cytosol)

11. 3-hydroxyacyl-ACP-dehydratase (FabZ)
   3-hydroxyglutaryl-ACP methyl ester → Enoylglutaryl-ACP methyl ester + H2O  (cytosol)

12. Enoyl-ACP-reductase (FabI)
   Enoylglutaryl-ACP methyl ester + H+ + NADPH → Glutaryl-ACP methyl ester + NADP+  (cytosol)

13. Glutaryl-ACP condensation catalyzed by FabB or FabF
   Glutaryl-ACP methyl ester + H+ + Malonyl-[acyl-carrier protein] → 3-ketopimeloyl-ACP methyl ester + acyl carrier protein + CO2  (cytosol)

14. 3-ketoacyl-ACP-reductase (FabG)
   3-ketopimeloyl-ACP methyl ester + H+ + NADPH → 3-hydroxypimeloyl-ACP methyl ester + NADP+  (cytosol)

15. 3-hydroxyacyl-ACP-dehydratase (FabZ)
   3-hydroxypimeloyl-ACP methyl ester → Enoylpimeloyl-ACP methyl ester + H2O  (cytosol)

16. Enoyl-ACP-reductase (FabI)
   Enoylpimeloyl-ACP methyl ester + H+ + NADPH → NADP+ + Pimeloyl-ACP methyl ester  (cytosol)

17. Cleavage of ester from pimeloyl-ACP methyl ester (BioH), EC 3.1.1.85
   H2O + Pimeloyl-ACP methyl ester → H+ + methanol + Pimeloyl-ACP  (cytosol)
   Genes: 887303.3.1385_7.peg

Subsystem: Biotin metabolism